Path2Models BMID000000142511: Taurine and hypotaurine metabolism
Organism: Escherichia coli (strain ATCC 9637 / CCM 2024 / DSM 1116 / NCIMB 8666 / NRRL B-766 / W)
8 reactions and 13 genes.
The model assigns no subsystems; reactions are grouped by the KEGG pathway of their KEGG reaction, so a group may be only a fragment of its pathway. Arrows are two-way because the pipeline did not curate directions.

- CoA + acetyl phosphate(2-) ⇌ acetyl-CoA(4-) + phosphate in the intracellular. acetyl-CoA:phosphate acetyltransferase (EC 2.3.1.8), encoded by WFL_12170 or WFL_13110 or MetaCyc_GJE5_2482_MONOMER.
- H(+) + L-cysteate(1-) ⇌ CO(2) + taurine in the intracellular. 3-Sulfo-L-alanine carboxy-lyase (taurine-forming) (EC 4.1.1.-, 4.1.1.15, 4.1.1.29), encoded by WFL_07935 or WFL_18460.
- CO(2) + ammonioacetaldehyde + succinate(2-) + HSO(3)(-) ⇌ 2-oxoglutarate + taurine + dioxygen in the intracellular. Taurine, 2-oxoglutarate:O2 oxidoreductase (sulfite-forming) (EC 1.14.11.17), encoded by WFL_02180.
- H2O + NAD(+) + L-glutamate ⇌ H(+) + NADH(2-) + NH4(+) + 2-oxoglutarate in the intracellular. L-glutamate:NAD+ oxidoreductase (deaminating) (EC 1.4.1.2, 1.4.1.3, 1.4.1.4), encoded by WFL_09470 or WFL_17045 or WFL_17050.
- H2O + L-alanine zwitterion + NAD(+) ⇌ H(+) + NADH(2-) + NH4(+) + pyruvate in the intracellular. L-Alanine:NAD+ oxidoreductase (deaminating) (EC 1.4.1.1), encoded by WFL_12130.
- taurine + (5-L-Glutamyl)-peptide ⇌ a peptide + 5-Glutamyl-taurine in the intracellular. (5-L-glutamyl)-peptide:taurine 5-glutamyltransferase (EC 2.3.2.2), encoded by WFL_18100.
- H(+) + 3-sulfino-L-alanine ⇌ CO(2) + hypotaurine zwitterion in the intracellular. 3-Sulfino-L-alanine carboxy-lyase (EC 4.1.1.15, 4.1.1.29), encoded by WFL_07935 or WFL_18460.
- acetyl phosphate(2-) + ADP ⇌ acetate + ATP in the intracellular. ATP:acetate phosphotransferase (EC 2.7.2.1, 2.7.2.15), encoded by WFL_12165 or MetaCyc_GJE5_2481_MONOMER.

Genes: WFL_02180, WFL_12170, WFL_13110, MetaCyc_GJE5_2482_MONOMER, WFL_07935, WFL_18460, WFL_18100, WFL_12165, MetaCyc_GJE5_2481_MONOMER, WFL_09470, WFL_17045, WFL_17050, WFL_12130